Unconfirmed_Organism:___SEED_model (rprops/Ramlibacter--CW): Citrate cycle (TCA cycle)
Organism: an organism or community that the file does not name
3 reactions and 5 genes.
The model file names no subsystems; reactions are grouped by the subsystem or pathway that their identifiers have in BiGG, VMH, KEGG or MetaCyc, so a group may be only a fragment of its pathway.

reaction | equation | compartment | EC | gene rule | PMID
rxn00285_c0: Succinate:CoA ligase (ADP-forming) | ATP + CoA + Succinate <=> ADP + Phosphate + Succinyl-CoA | cytosol_0 | 6.2.1.5 | Ga0182879_105412 and Ga0182879_105411 | -
rxn00799_c0: S malate hydro lyase fumarate forming | L-Malate <=> H2O + Fumarate | cytosol_0 | 4.2.1.2 | Ga0182879_105877 | -
rxn00256_c0: acetyl CoA oxaloacetate C acetyltransferase thioester hydrolysing | H2O + Acetyl-CoA + Oxaloacetate => CoA + H+ + Citrate | cytosol_0 | 2.3.3.1, 2.3.3.16, 2.3.3.3 | Ga0182879_1051112 or Ga0182879_101283 | -